One subsystem of IAI1 (PaulineGHG/aucomana), a genome-scale metabolic model of an organism or community that the file does not name: 3 reactions and 9 genes.

reaction | equation | compartment | EC | gene rule | PMID
carbon-monoxide dehydrogenase (ferredoxin) | carbon monoxide + H2O + 2 an oxidized ferredoxin [iron-sulfur] cluster <-> CO2 + 2 a reduced ferredoxin [iron-sulfur] cluster + 2 H+ | cytosol | - | (ECIAI1_2988) or (ECIAI1_0913) | -
phosphoribosylglycinamide formyltransferase 2 | ATP + acetate <-> ADP + acetyl phosphate | cytosol | - | (ECIAI1_2371) or (ECIAI1_3264) or (ECIAI1_1922) | -
phosphate acetyltransferase | phosphate + acetyl-CoA <-> acetyl phosphate + CoA | cytosol | - | (ECIAI1_2506) or (ECIAI1_2372) or (ECIAI1_2591) or (ECIAI1_2511) | -

Subsystem: methanogenesis from acetate